Results_151012_ethanol_0.25_iMM904_NADcorrected_1127_FTHFLm (tlawrence3/Tasmanian-Devil): Oxidative Phosphorylation
Organism: Saccharomyces cerevisiae S288C
9 reactions and 56 genes.
The model file names no subsystems; reactions are grouped by the subsystem or pathway that their identifiers have in BiGG, VMH, KEGG or MetaCyc, so a group may be only a fragment of its pathway.

1. ATP synthase  mitochondrial (R_ATPS3m), EC 3.6.3.14
   ADP [mitochondrion] + 3 H [cytosol] + Phosphate [mitochondrion] -> ATP [mitochondrion] + H2O [mitochondrion] + 2 H [mitochondrion]
   Genes: (ATP8 [Q0080] and ATP6 [Q0085] and OLI1 [Q0130] and ATP1 [YBL099W] and ATP3 [YBR039W] and ATP16 [YDL004W] and INH1 [YDL181W] and ATP5 [YDR298C] and ATP17 [YDR377W] and ATP2 [YJR121W] and ATP7 [YKL016C] and ATP14 [YLR295C] and ATP18 [YML081C-A] and ATP4 [YPL078C] and ATP15 [YPL271W]) or (ATP8 [Q0080] and ATP6 [Q0085] and OLI1 [Q0130] and ATP1 [YBL099W] and ATP3 [YBR039W] and ATP16 [YDL004W] and INH1 [YDL181W] and ATP5 [YDR298C] and TIM11 [YDR322C-A] and ATP17 [YDR377W] and ATP2 [YJR121W] and ATP7 [YKL016C] and ATP14 [YLR295C] and ATP18 [YML081C-A] and ATP19 [YOL077W-A] and ATP4 [YPL078C] and ATP15 [YPL271W] and ATP20 [YPR020W])

2. Formate  dehydrogenase  cytosolicmitochondrial (R_FDNG), EC 1.2.2.1
   Formate [cytosol] + H [cytosol] + Ubiquinone_6 [mitochondrion] -> CO2 [cytosol] + Ubiquinol_6 [mitochondrion]

3. Fumarate reductase (R_FRDm), EC 1.3.5.1
   FADH2 + Fumarate -> FAD + Succinate  (mitochondrion)
   Genes: OSM1 [YJR051W]

4. NADH dehydrogenase  mitochondrial (R_NADH2_u6m), EC 1.6.99.3
   H + Nicotinamide adenine dinucleotide reduced + Ubiquinone_6 -> NAD+ + Ubiquinol_6  (mitochondrion)
   Genes: NDI1 [YML120C] or ACP1 [YKL192C]

5. Inorganic diphosphatase (R_PPAm), EC 3.6.1.1
   H2O + Diphosphate -> H + 2 Phosphate  (mitochondrion)
   Genes: PPA2 [YMR267W]

6. Succinate dehydrogenase  ubiquinone 6   mitochondrial (R_SUCD3_u6m), EC 1.3.5.1
   FADH2 + Ubiquinone_6 <-> FAD + Ubiquinol_6  (mitochondrion)
   Genes: (SDH4 [YDR178W] and SDH3 [YKL141W] and SDH1 [YKL148C] and SDH2 [YLL041C]) or (SDH3 [YKL141W] and SDH1 [YKL148C] and SDH2 [YLL041C] and SHH4 [YLR164W]) or (SDH4 [YDR178W] and SDH1 [YKL148C] and SDH2 [YLL041C] and SHH3 [YMR118C]) or (SDH4 [YDR178W] and SDH9 [YJL045W] and SDH3 [YKL141W] and SDH2 [YLL041C])

7. Thioredoxin reductase (NADPH) (R_TRDR), EC 1.6.4.5, 1.8.1.9
   H + Nicotinamide adenine dinucleotide phosphate reduced + Oxidized_thioredoxin -> NADP+ + Reduced_thioredoxin  (cytosol)
   Genes: (TRR1 [YDR353W] and TRR1 [YDR353W]) or TRX1 [YLR043C] or (TRR1 [YDR353W] and TRX2 [YGR209C])

8. Cytochrome c oxidase  mitochondrial (R_CYOOm)
   4 Ferrocytochrome_c [mitochondrion] + 6 H [mitochondrion] + O2 [mitochondrion] -> 4 Ferricytochrome_c [mitochondrion] + 2 H2O [mitochondrion] + 6 H [cytosol]
   Genes: ((COX1 [Q0045] and COX2 [Q0250] and COX3 [Q0275] and COX9 [YDL067C] and COX4 [YGL187C] and COX13 [YGL191W] and COX6 [YHR051W] and COX12 [YLR038C] and COX8 [YLR395C] and COX7 [YMR256C] and COX5A [YNL052W]) and CYC7 [YEL039C]) or ((COX1 [Q0045] and COX2 [Q0250] and COX3 [Q0275] and COX9 [YDL067C] and COX4 [YGL187C] and COX13 [YGL191W] and COX6 [YHR051W] and COX12 [YLR038C] and COX8 [YLR395C] and COX7 [YMR256C] and COX5A [YNL052W]) and CYC1 [YJR048W]) or ((COX1 [Q0045] and COX2 [Q0250] and COX3 [Q0275] and COX9 [YDL067C] and COX4 [YGL187C] and COX13 [YGL191W] and COX6 [YHR051W] and COX5B [YIL111W] and COX12 [YLR038C] and COX8 [YLR395C] and COX7 [YMR256C]) and CYC1 [YJR048W]) or ((COX1 [Q0045] and COX2 [Q0250] and COX3 [Q0275] and COX9 [YDL067C] and COX4 [YGL187C] and COX13 [YGL191W] and COX6 [YHR051W] and COX5B [YIL111W] and COX12 [YLR038C] and COX8 [YLR395C] and COX7 [YMR256C]) and CYC7 [YEL039C])

9. Ubiquinol 6 cytochrome c reductase (R_CYOR_u6m)
   2 Ferricytochrome_c [mitochondrion] + 1.5 H [mitochondrion] + Ubiquinol_6 [mitochondrion] -> 2 Ferrocytochrome_c [mitochondrion] + 1.5 H [cytosol] + Ubiquinone_6 [mitochondrion]
   Genes: ((COB [Q0105] and COR1 [YBL045C] and QCR7 [YDR529C] and RIP1 [YEL024W] and QCR6 [YFR033C] and QCR9 [YGR183C] and QCR10 [YHR001W-A] and QCR8 [YJL166W] and CYT1 [YOR065W] and QCR2 [YPR191W]) and CYC7 [YEL039C]) or ((COB [Q0105] and COR1 [YBL045C] and QCR7 [YDR529C] and RIP1 [YEL024W] and QCR6 [YFR033C] and QCR9 [YGR183C] and QCR10 [YHR001W-A] and QCR8 [YJL166W] and CYT1 [YOR065W] and QCR2 [YPR191W]) and CYC1 [YJR048W])